One subsystem of Lactobacillus taiwanensis strain 107u (Tjmoutinho/Lactobacillus), a genome-scale metabolic model of Lactobacillus taiwanensis: 15 reactions and 1 gene.
The model file names no subsystems; reactions are grouped by the subsystem or pathway that their identifiers have in BiGG, VMH, KEGG or MetaCyc, so a group may be only a fragment of its pathway.

1. L-Glutamate:tRNA(Glu) ligase (AMP-forming), EC 6.1.1.17, 6.1.1.24
   ATP + L-Glutamate + tRNA-Glu → PPi + AMP + H+ + L-Glutamyl-tRNA-Glu  (cytosol)
   Genes: 508451_._21_._peg_._499

2. Fe(II):oxygen oxidoreductase, EC 1.16.3.1
   2 H2O + 4 fe3 → O2 + 4 H+ + 4 Fe2+  (cytosol)

3. S-Adenosyl-L-methionine:uroporphyrin-III C-methyltransferase, EC 4.99.1.4
   Sirohydrochlorin + Fe2+ → 2 H+ + Siroheme  (cytosol)

4. Nicotinate-nucleotide:dimethylbenzimidazole phospho-D-ribosyltransferase, EC 2.4.2.21
   Nicotinate ribonucleotide + Dimethylbenzimidazole → H+ + Niacin + alpha-Ribazole 5'-phosphate  (cytosol)

5. alpha-ribazole 5-phosphate phosphatase, EC 3.1.3.73
   H2O + alpha-Ribazole 5'-phosphate → Phosphate + alpha-Ribazole  (cytosol)

6. Adenosylcobalamin 5'-phosphate synthase, EC 2.7.8.26
   alpha-Ribazole + Adenosylcobinamide-GDP → H+ + GMP + Calomide  (cytosol)

7. ATP:cobinamide Cobeta-adenosyltransferase, EC 2.5.1.17
   ATP + H+ + Cobinamide → Triphosphate + Adenosyl cobinamide  (cytosol)

8. rxn04413, EC 2.7.1.156
   GTP + Adenosyl cobinamide → GDP + H+ + Adenosyl cobinamide phosphate  (cytosol)

9. Adenosyl cobinamide phosphate guanyltransferase, EC 2.7.7.62
   GTP + Adenosyl cobinamide phosphate → PPi + H+ + Adenosylcobinamide-GDP  (cytosol)

10. protoheme ferro-lyase (protoporphyrin-forming), EC 4.99.1.1
   Heme + 2 H+ → Protoporphyrin + Fe2+  (cytosol)

11. Protoporphyrinogen-IX:oxygen oxidoreductase, EC 1.3.3.4
   6 H2O + 2 Protoporphyrin → 3 O2 + 2 ProtoporphyrinogenIX  (cytosol)

12. Coproporphyrinogen:oxygen oxidoreductase(decarboxylating), EC 1.3.3.3
   2 H2O + 2 CO2 + ProtoporphyrinogenIX → O2 + 2 H+ + CoproporphyrinogenIII  (cytosol)

13. Uroporphyrinogen-III carboxy-lyase, EC 4.1.1.37
   4 CO2 + CoproporphyrinogenIII → 4 H+ + UroporphyrinogenIII  (cytosol)

14. S-Adenosyl-L-methionine:uroporphyrin-III C-methyltransferase, EC 2.1.1.107
   2 S-Adenosyl-L-methionine + UroporphyrinogenIII → 2 S-Adenosyl-homocysteine + H+ + Precorrin 2  (cytosol)

15. S-Adenosyl-L-methionine:uroporphyrin-III C-methyltransferase, EC 1.3.1.76
   NAD + Precorrin 2 → NADH + 2 H+ + Sirohydrochlorin  (cytosol)

Subsystem: Porphyrin and chlorophyll metabolism